# Metabolic pathways - Brevundimonas subvibrioides (part 4 of 8)
KEGG pathway bsb01100
Organism: Brevundimonas subvibrioides (Prokaryotes > Bacteria > Alphaproteobacteria > Brevundimonas)
Derived from the reference map by orthology, which does not show that the pathway is active here.

Proline degradation, proline => glutamate (module M00970, complete in this genome):
Step 3: L-Glutamate 5-semialdehyde <=> L-Glutamate. L-Glutamate 5-semialdehyde + NADP+ + H2O <=> L-Glutamate + NADPH + H+ (R13148, EC 1.2.1.88). Catalysed by RHH-type transcriptional regulator, proline utilization regulon repressor / proline dehydrogenase / delta 1-pyrroline-5-carboxylate dehydrogenase: Bresu_3244.

UDP-GlcA/GalA biosynthesis, UDP-Glc => UDP-GlcA => UDP-GalA (module M00999, complete in this genome):
Step 1: UDP-glucose <=> UDP-glucuronate. UDP-glucose + H2O + 2 NAD+ <=> UDP-glucuronate + 2 NADH + 2 H+ (R00286, EC 1.1.1.22). Catalysed by UDPglucose 6-dehydrogenase: Bresu_2964.
Step 2: UDP-glucuronate <=> UDP-D-galacturonate (R01385, EC 5.1.3.6). Catalysed by UDP-glucuronate 4-epimerase: Bresu_1138.

Reductive pentose phosphate cycle (Calvin cycle) (module M00165, partly present):
Step 1: CO2 + D-Ribulose 1,5-bisphosphate <=> 3-Phospho-D-glycerate. Reaction R00024. No gene is listed for this step.
Step 2: 3-Phospho-D-glycerate <=> 3-Phospho-D-glyceroyl phosphate. Reaction R01512 (Bresu_1282), as in step 4 of module M00003.
Step 3: 3-Phospho-D-glyceroyl phosphate <=> D-Glyceraldehyde 3-phosphate. Reaction R01061 (Bresu_1283), as in step 5 of module M00003.
Step 4: D-Glyceraldehyde 3-phosphate <=> Glycerone phosphate. Reaction R01015 (Bresu_2137), as in step 6 of module M00003.
Step 5: D-Glyceraldehyde 3-phosphate + Glycerone phosphate <=> D-Fructose 1,6-bisphosphate. Reaction R01068 (Bresu_1281), as in step 7 of module M00003.
Step 6: D-Fructose 1,6-bisphosphate <=> D-Fructose 6-phosphate. Reaction R00762 (Bresu_1911), as in step 8 of module M00003.
Step 7: D-Fructose 6-phosphate + D-Glyceraldehyde 3-phosphate <=> D-Erythrose 4-phosphate + D-Xylulose 5-phosphate. Reaction R01067 (Bresu_1291), as in step 1 of module M00007.
Step 8: D-Erythrose 4-phosphate + Glycerone phosphate <=> Sedoheptulose 1,7-bisphosphate. Sedoheptulose 1,7-bisphosphate <=> Glycerone phosphate + D-Erythrose 4-phosphate (R01829, EC 4.1.2.13). Catalysed by fructose-bisphosphate aldolase, class II: Bresu_1281.
Step 9: From the product of step 7: D-Erythrose 4-phosphate + D-Fructose 6-phosphate <=> Sedoheptulose 7-phosphate + D-Glyceraldehyde 3-phosphate. Reaction R08575 (Bresu_0558), as in step 2 of module M00007.
Step 10: From the product of step 8: Sedoheptulose 1,7-bisphosphate <=> Sedoheptulose 7-phosphate. Sedoheptulose 1,7-bisphosphate + H2O <=> Sedoheptulose 7-phosphate + Orthophosphate (R01845, EC 3.1.3.11, 3.1.3.37). Catalysed by fructose-1,6-bisphosphatase II / sedoheptulose-1,7-bisphosphatase: Bresu_1911.
Step 11: Sedoheptulose 7-phosphate + D-Glyceraldehyde 3-phosphate <=> D-Ribose 5-phosphate + D-Xylulose 5-phosphate. Reaction R01641 (Bresu_1291), as in step 3 of module M00007.
Step 12: D-Ribose 5-phosphate <=> D-Ribulose 5-phosphate. Reaction R01056 (Bresu_1569), as in step 5 of module M00007.
Step 13: From the product of step 11: D-Xylulose 5-phosphate <=> D-Ribulose 5-phosphate. Reaction R01529 (Bresu_0282), as in step 4 of module M00007.
Step 14: D-Ribulose 5-phosphate <=> D-Ribulose 1,5-bisphosphate. Reaction R01523. No gene is listed for this step.

Pentose phosphate pathway (Pentose phosphate cycle) (module M00004, partly present):
Step 1: beta-D-Glucose 6-phosphate <=> D-Glucono-1,5-lactone 6-phosphate. Reaction R02736 (Bresu_1037), as in step 1 of module M00008. Alternatively: beta-D-Glucose 6-phosphate + NAD+ <=> D-Glucono-1,5-lactone 6-phosphate + NADH + H+ (R10907, EC 1.1.1.363). Catalysed by glucose-6-phosphate 1-dehydrogenase: Bresu_1037.
Step 2: D-Glucono-1,5-lactone 6-phosphate <=> 6-Phospho-D-gluconate. Reaction R02035 (Bresu_1036), as in step 2 of module M00008.
Step 3: 6-Phospho-D-gluconate <=> D-Ribulose 5-phosphate. Reaction R01528 or R10221. No gene is listed for this step.
Step 4: D-Ribulose 5-phosphate <=> D-Xylulose 5-phosphate. Reaction R01529 (Bresu_0282), as in step 4 of module M00007.
Step 5: From the product of step 3: D-Ribulose 5-phosphate <=> D-Ribose 5-phosphate. Reaction R01056 (Bresu_1569), as in step 5 of module M00007.
Step 6: D-Ribose 5-phosphate + D-Xylulose 5-phosphate <=> Sedoheptulose 7-phosphate + D-Glyceraldehyde 3-phosphate. Reaction R01641 (Bresu_1291), as in step 3 of module M00007.
Step 7: Sedoheptulose 7-phosphate + D-Glyceraldehyde 3-phosphate <=> D-Erythrose 4-phosphate + D-Fructose 6-phosphate. Reaction R08575 (Bresu_0558), as in step 2 of module M00007.
Step 8: D-Erythrose 4-phosphate + D-Xylulose 5-phosphate <=> D-Fructose 6-phosphate + D-Glyceraldehyde 3-phosphate. Reaction R01067 (Bresu_1291), as in step 1 of module M00007.
Step 9: D-Fructose 6-phosphate <=> alpha-D-Glucose 6-phosphate. alpha-D-Glucose 6-phosphate <=> D-Fructose 6-phosphate (R13199, EC 5.3.1.9). Catalysed by glucose-6-phosphate isomerase: Bresu_0193.
Step 10: alpha-D-Glucose 6-phosphate <=> beta-D-Glucose 6-phosphate (R02739, EC 5.3.1.9). Catalysed by glucose-6-phosphate isomerase: Bresu_0193.

KDO2-lipid A biosynthesis, Raetz pathway, LpxL-LpxM type (module M00060, partly present):
Step 1: UDP-N-acetyl-alpha-D-glucosamine <=> UDP-3-O-(3-hydroxytetradecanoyl)-N-acetylglucosamine. (3R)-3-Hydroxytetradecanoyl-[acyl-carrier protein] + UDP-N-acetyl-alpha-D-glucosamine <=> Acyl-carrier protein + UDP-3-O-(3-hydroxytetradecanoyl)-N-acetylglucosamine (R04567, EC 2.3.1.129). Catalysed by UDP-N-acetylglucosamine acyltransferase: Bresu_2487.
Step 2: UDP-3-O-(3-hydroxytetradecanoyl)-N-acetylglucosamine <=> UDP-3-O-(3-hydroxytetradecanoyl)-D-glucosamine. UDP-3-O-(3-hydroxytetradecanoyl)-N-acetylglucosamine + H2O <=> UDP-3-O-(3-hydroxytetradecanoyl)-D-glucosamine + Acetate (R04587, EC 3.5.1.108). Catalysed by UDP-3-O-[3-hydroxymyristoyl] N-acetylglucosamine deacetylase: Bresu_2685.
Step 3: UDP-3-O-(3-hydroxytetradecanoyl)-D-glucosamine <=> UDP-2,3-bis(3-hydroxytetradecanoyl)glucosamine. UDP-3-O-(3-hydroxytetradecanoyl)-D-glucosamine + (3R)-3-Hydroxytetradecanoyl-[acyl-carrier protein] <=> UDP-2,3-bis(3-hydroxytetradecanoyl)glucosamine + Acyl-carrier protein (R04550, EC 2.3.1.191). Catalysed by UDP-3-O-[3-hydroxymyristoyl] glucosamine N-acyltransferase: Bresu_2489.
Step 4: UDP-2,3-bis(3-hydroxytetradecanoyl)glucosamine <=> Lipid X. UDP-2,3-bis(3-hydroxytetradecanoyl)glucosamine + H2O <=> UMP + Lipid X (R04549, EC 3.6.1.54). Catalysed by UDP-2,3-diacylglucosamine hydrolase: Bresu_2486.
Step 5: UDP-2,3-bis(3-hydroxytetradecanoyl)glucosamine + Lipid X <=> Lipid A disaccharide. UDP-2,3-bis(3-hydroxytetradecanoyl)glucosamine + Lipid X <=> UDP + Lipid A disaccharide (R04606, EC 2.4.1.182). Catalysed by lipid-A-disaccharide synthase: Bresu_2485.
Step 6: Lipid A disaccharide <=> 2,3,2'3'-Tetrakis(3-hydroxytetradecanoyl)-D-glucosaminyl-1,6-beta-D-glucosamine 1,4'-bisphosphate. ATP + Lipid A disaccharide <=> ADP + 2,3,2'3'-Tetrakis(3-hydroxytetradecanoyl)-D-glucosaminyl-1,6-beta-D-glucosamine 1,4'-bisphosphate (R04657, EC 2.7.1.130). Catalysed by tetraacyldisaccharide 4'-kinase: Bresu_1851.
Step 7: 2,3,2'3'-Tetrakis(3-hydroxytetradecanoyl)-D-glucosaminyl-1,6-beta-D-glucosamine 1,4'-bisphosphate <=> 3-Deoxy-D-manno-octulosonyl-lipid IV(A). 2,3,2'3'-Tetrakis(3-hydroxytetradecanoyl)-D-glucosaminyl-1,6-beta-D-glucosamine 1,4'-bisphosphate + CMP-3-deoxy-D-manno-octulosonate <=> 3-Deoxy-D-manno-octulosonyl-lipid IV(A) + CMP (R04658, EC 2.4.99.12). Catalysed by 3-deoxy-D-manno-octulosonic-acid transferase: Bresu_1852.
Step 8: 3-Deoxy-D-manno-octulosonyl-lipid IV(A) <=> KDO2-lipid IVA. 3-Deoxy-D-manno-octulosonyl-lipid IV(A) + CMP-3-deoxy-D-manno-octulosonate <=> KDO2-lipid IVA + CMP (R05074, EC 2.4.99.13). Catalysed by 3-deoxy-D-manno-octulosonic-acid transferase: Bresu_1852.
Step 9: KDO2-lipid IVA <=> Lauroyl-KDO2-lipid IV(A). Dodecanoyl-[acyl-carrier protein] + KDO2-lipid IVA <=> Lauroyl-KDO2-lipid IV(A) + Acyl-carrier protein (R05146, EC 2.3.1.241). Catalysed by Kdo2-lipid IVA lauroyltransferase/acyltransferase: Bresu_2227.
Step 10: Lauroyl-KDO2-lipid IV(A) <=> KDO2-lipid A. Reaction R05075. No gene is listed for this step.

Heme biosynthesis, plants and bacteria, glutamate => heme (module M00121, partly present):
Step 1: L-Glutamate <=> L-Glutamyl-tRNA(Glu). tRNA(Glu) + L-Glutamate + ATP <=> L-Glutamyl-tRNA(Glu) + Diphosphate + AMP (R05578, EC 6.1.1.17). Catalysed by glutamyl-tRNA synthetase: Bresu_1810, Bresu_2146.
Step 2: L-Glutamyl-tRNA(Glu) <=> (S)-4-Amino-5-oxopentanoate. Reaction R04109. No gene is listed for this step.
Step 3: (S)-4-Amino-5-oxopentanoate <=> 5-Aminolevulinate. Reaction R02272. No gene is listed for this step.
Step 4: 5-Aminolevulinate <=> Porphobilinogen. 2 5-Aminolevulinate <=> Porphobilinogen + 2 H2O (R00036, EC 4.2.1.24). Catalysed by porphobilinogen synthase: Bresu_1874.
Step 5: Porphobilinogen <=> Hydroxymethylbilane. 4 Porphobilinogen + H2O <=> Hydroxymethylbilane + 4 Ammonia (R00084, EC 2.5.1.61). Catalysed by hydroxymethylbilane synthase: Bresu_0409.
Step 6: Hydroxymethylbilane <=> Uroporphyrinogen III. Hydroxymethylbilane <=> Uroporphyrinogen III + H2O (R03165, EC 4.2.1.75). Catalysed by uroporphyrinogen-III synthase: Bresu_0408.
Step 7: Uroporphyrinogen III <=> Coproporphyrinogen III. Uroporphyrinogen III <=> Coproporphyrinogen III + 4 CO2 (R03197, EC 4.1.1.37). Catalysed by uroporphyrinogen decarboxylase: Bresu_0362.
Step 8: Coproporphyrinogen III <=> Protoporphyrinogen IX. Coproporphyrinogen III + Oxygen <=> Protoporphyrinogen IX + 2 CO2 + 2 H2O (R03220, EC 1.3.3.3). Catalysed by coproporphyrinogen III oxidase: Bresu_2732. Alternatively: Coproporphyrinogen III + 2 S-Adenosyl-L-methionine <=> Protoporphyrinogen IX + 2 CO2 + 2 L-Methionine + 2 5'-Deoxyadenosine (R06895, EC 1.3.98.3). Catalysed by oxygen-independent coproporphyrinogen III oxidase: Bresu_2090.
Step 9: Protoporphyrinogen IX <=> Protoporphyrin. Protoporphyrinogen IX + 3 Acceptor <=> Protoporphyrin + 3 Reduced acceptor (R12605, EC 1.3.99.-). Catalysed by protoporphyrinogen IX oxidase: Bresu_0364, Bresu_2071.
Step 10: Protoporphyrin <=> Heme. Protoporphyrin + Fe2+ <=> Heme + 2 H+ (R00310, EC 4.98.1.1). Catalysed by protoporphyrin/coproporphyrin ferrochelatase: Bresu_0363.

Riboflavin biosynthesis, plants and bacteria, GTP => riboflavin/FMN/FAD (module M00125, partly present):
Step 1: GTP <=> 2,5-Diamino-6-(5-phospho-D-ribosylamino)pyrimidin-4(3H)-one. GTP + 4 H2O <=> Formate + 2,5-Diamino-6-(5-phospho-D-ribosylamino)pyrimidin-4(3H)-one + 2 Orthophosphate (R00425, EC 3.5.4.25). Catalysed by 3,4-dihydroxy 2-butanone 4-phosphate synthase / GTP cyclohydrolase II: Bresu_1887.
Step 2: 2,5-Diamino-6-(5-phospho-D-ribosylamino)pyrimidin-4(3H)-one <=> 5-Amino-6-(5'-phosphoribosylamino)uracil. 2,5-Diamino-6-(5-phospho-D-ribosylamino)pyrimidin-4(3H)-one + H2O <=> 5-Amino-6-(5'-phosphoribosylamino)uracil + Ammonia (R03459, EC 3.5.4.26). Catalysed by diaminohydroxyphosphoribosylaminopyrimidine deaminase / 5-amino-6-(5-phosphoribosylamino)uracil reductase: Bresu_0270, Bresu_1885.
Step 3: 5-Amino-6-(5'-phosphoribosylamino)uracil <=> 5-Amino-6-(5'-phospho-D-ribitylamino)uracil. 5-Amino-6-(5'-phospho-D-ribitylamino)uracil + NADP+ <=> 5-Amino-6-(5'-phosphoribosylamino)uracil + NADPH + H+ (R03458, EC 1.1.1.193). Catalysed by diaminohydroxyphosphoribosylaminopyrimidine deaminase / 5-amino-6-(5-phosphoribosylamino)uracil reductase: Bresu_0270, Bresu_1885.
Step 4: 5-Amino-6-(5'-phospho-D-ribitylamino)uracil <=> 5-Amino-6-(1-D-ribitylamino)uracil. Reaction R07280. No gene is listed for this step.
Step 5: New starting compound: D-Ribulose 5-phosphate <=> L-3,4-Dihydroxybutan-2-one 4-phosphate. D-Ribulose 5-phosphate <=> L-3,4-Dihydroxybutan-2-one 4-phosphate + Formate (R07281, EC 4.1.99.12). Catalysed by 3,4-dihydroxy 2-butanone 4-phosphate synthase / GTP cyclohydrolase II: Bresu_1887.
Step 6: 5-Amino-6-(1-D-ribitylamino)uracil + L-3,4-Dihydroxybutan-2-one 4-phosphate <=> 6,7-Dimethyl-8-(D-ribityl)lumazine. 5-Amino-6-(1-D-ribitylamino)uracil + L-3,4-Dihydroxybutan-2-one 4-phosphate <=> 6,7-Dimethyl-8-(D-ribityl)lumazine + 2 H2O + Orthophosphate (R04457, EC 2.5.1.78). Catalysed by 6,7-dimethyl-8-ribityllumazine synthase: Bresu_1888.
Step 7: 6,7-Dimethyl-8-(D-ribityl)lumazine <=> Riboflavin. 2 6,7-Dimethyl-8-(D-ribityl)lumazine <=> Riboflavin + 5-Amino-6-(1-D-ribitylamino)uracil (R00066, EC 2.5.1.9). Catalysed by riboflavin synthase: Bresu_1886.
Step 8: Riboflavin <=> FMN. ATP + Riboflavin <=> ADP + FMN (R00549, EC 2.7.1.26). Catalysed by riboflavin kinase / FMN adenylyltransferase: Bresu_2236.
Step 9: FMN <=> FAD. ATP + FMN <=> Diphosphate + FAD (R00161, EC 2.7.7.2). Catalysed by riboflavin kinase / FMN adenylyltransferase: Bresu_2236.

Pimeloyl-ACP biosynthesis, BioC-BioH pathway, malonyl-ACP => pimeloyl-ACP (module M00572, partly present):
Step 1: Malonyl-[acyl-carrier protein] <=> Malonyl-[acp] methyl ester. Reaction R09543. No gene is listed for this step.
Step 2: Malonyl-[acp] methyl ester <=> 3-Ketoglutaryl-[acp] methyl ester. Malonyl-[acp] methyl ester + Malonyl-[acyl-carrier protein] <=> 3-Ketoglutaryl-[acp] methyl ester + CO2 + Acyl-carrier protein (R10115, EC 2.3.1.179, 2.3.1.41). Catalysed by 3-oxoacyl-[acyl-carrier-protein] synthase I: Bresu_0580; 3-oxoacyl-[acyl-carrier-protein] synthase II: Bresu_2592.
Step 3: 3-Ketoglutaryl-[acp] methyl ester <=> 3-Hydroxyglutaryl-[acp] methyl ester. 3-Ketoglutaryl-[acp] methyl ester + NADPH + H+ <=> 3-Hydroxyglutaryl-[acp] methyl ester + NADP+ (R10116, EC 1.1.1.100). Catalysed by 3-oxoacyl-[acyl-carrier protein] reductase: Bresu_2029, Bresu_2595, Bresu_2894.
Step 4: 3-Hydroxyglutaryl-[acp] methyl ester <=> Enoylglutaryl-[acp] methyl ester. 3-Hydroxyglutaryl-[acp] methyl ester <=> Enoylglutaryl-[acp] methyl ester + H2O (R10117, EC 4.2.1.59). Catalysed by 3-hydroxyacyl-[acyl-carrier-protein] dehydratase: Bresu_2488.
Step 5: Enoylglutaryl-[acp] methyl ester <=> Glutaryl-[acp] methyl ester. Enoylglutaryl-[acp] methyl ester + NADPH + H+ <=> Glutaryl-[acp] methyl ester + NADP+ (R10118, EC 1.3.1.10). Catalysed by enoyl-[acyl-carrier protein] reductase I: Bresu_0582.
Step 6: Glutaryl-[acp] methyl ester <=> 3-Ketopimeloyl-[acp] methyl ester. Glutaryl-[acp] methyl ester + Malonyl-[acyl-carrier protein] <=> 3-Ketopimeloyl-[acp] methyl ester + CO2 + Acyl-carrier protein (R10119, EC 2.3.1.179, 2.3.1.41). Catalysed by 3-oxoacyl-[acyl-carrier-protein] synthase I: Bresu_0580; 3-oxoacyl-[acyl-carrier-protein] synthase II: Bresu_2592.
Step 7: 3-Ketopimeloyl-[acp] methyl ester <=> 3-Hydroxypimeloyl-[acp] methyl ester. 3-Ketopimeloyl-[acp] methyl ester + NADPH + H+ <=> 3-Hydroxypimeloyl-[acp] methyl ester + NADP+ (R10120, EC 1.1.1.100). Catalysed by 3-oxoacyl-[acyl-carrier protein] reductase: Bresu_2029, Bresu_2595, Bresu_2894.
Step 8: 3-Hydroxypimeloyl-[acp] methyl ester <=> Enoylpimeloyl-[acp] methyl ester. 3-Hydroxypimeloyl-[acp] methyl ester <=> Enoylpimeloyl-[acp] methyl ester + H2O (R10121, EC 4.2.1.59). Catalysed by 3-hydroxyacyl-[acyl-carrier-protein] dehydratase: Bresu_2488.
Step 9: Enoylpimeloyl-[acp] methyl ester <=> Pimeloyl-[acyl-carrier protein] methyl ester. Enoylpimeloyl-[acp] methyl ester + NADPH + H+ <=> Pimeloyl-[acyl-carrier protein] methyl ester + NADP+ (R10122, EC 1.3.1.10). Catalysed by enoyl-[acyl-carrier protein] reductase I: Bresu_0582.
Step 10: Pimeloyl-[acyl-carrier protein] methyl ester <=> Pimeloyl-[acyl-carrier protein]. Reaction R09725. No gene is listed for this step.

Ubiquinone biosynthesis, prokaryotes, chorismate (+ polyprenyl-PP) => ubiquinol (module M00117, partly present):
Step 1: Chorismate <=> 4-Hydroxybenzoate. Reaction R01302. No gene is listed for this step.
Step 2: 4-Hydroxybenzoate + all-trans-Polyprenyl diphosphate <=> 4-Hydroxy-3-polyprenylbenzoate. all-trans-Polyprenyl diphosphate + 4-Hydroxybenzoate <=> 4-Hydroxy-3-polyprenylbenzoate + Diphosphate (R05000, EC 2.5.1.39). Catalysed by 4-hydroxybenzoate polyprenyltransferase: Bresu_0913.
Step 3: 4-Hydroxy-3-polyprenylbenzoate <=> 2-Polyprenylphenol. 2-Polyprenylphenol + CO2 <=> 4-Hydroxy-3-polyprenylbenzoate (R04985, EC 4.1.1.98). Catalysed by 4-hydroxy-3-polyprenylbenzoate decarboxylase: Bresu_1864; flavin prenyltransferase: Bresu_1327.
Step 4: 2-Polyprenylphenol <=> 2-Polyprenyl-6-hydroxyphenol. Reaction R08768. No gene is listed for this step.
Step 5: 2-Polyprenyl-6-hydroxyphenol <=> 2-Polyprenyl-6-methoxyphenol. 2-Polyprenyl-6-hydroxyphenol + S-Adenosyl-L-methionine <=> 2-Polyprenyl-6-methoxyphenol + S-Adenosyl-L-homocysteine (R08769, EC 2.1.1.222). Catalysed by 2-polyprenyl-6-hydroxyphenyl methylase / 3-demethylubiquinone-9 3-methyltransferase: Bresu_0311.
Step 6: 2-Polyprenyl-6-methoxyphenol <=> 2-Methoxy-6-all-trans-polyprenyl-1,4-benzoquinol. 2-Polyprenyl-6-methoxyphenol + Oxygen <=> 2-Methoxy-6-all-trans-polyprenyl-1,4-benzoquinol + H2O (R12658, EC 1.14.13.-). Catalysed by 2-octaprenyl-6-methoxyphenol hydroxylase: Bresu_0382.
Step 7: 2-Methoxy-6-all-trans-polyprenyl-1,4-benzoquinol <=> 5-Methoxy-2-methyl-3-(all-trans-polyprenyl)benzene-1,4-diol. S-Adenosyl-L-methionine + 2-Methoxy-6-all-trans-polyprenyl-1,4-benzoquinol <=> S-Adenosyl-L-homocysteine + 5-Methoxy-2-methyl-3-(all-trans-polyprenyl)benzene-1,4-diol (R09737, EC 2.1.1.201). Catalysed by demethylmenaquinone methyltransferase / 2-methoxy-6-polyprenyl-1,4-benzoquinol methylase: Bresu_0045.
Step 8: 5-Methoxy-2-methyl-3-(all-trans-polyprenyl)benzene-1,4-diol <=> 3-Demethylubiquinol. 5-Methoxy-2-methyl-3-(all-trans-polyprenyl)benzene-1,4-diol + Reduced acceptor + Oxygen <=> 3-Demethylubiquinol + Acceptor + H2O (R12067, EC 1.14.99.60). Catalysed by 3-demethoxyubiquinol 3-hydroxylase: Bresu_0701.
Step 9: 3-Demethylubiquinol <=> Ubiquinol. S-Adenosyl-L-methionine + 3-Demethylubiquinol <=> S-Adenosyl-L-homocysteine + Ubiquinol (R12657, EC 2.1.1.64). Catalysed by 2-polyprenyl-6-hydroxyphenyl methylase / 3-demethylubiquinone-9 3-methyltransferase: Bresu_0311.

Ethylmalonyl pathway (module M00373, partly present):
Step 1: Acetyl-CoA <=> Acetoacetyl-CoA. Reaction R00238 (Bresu_0609, Bresu_0761, Bresu_1439, Bresu_2043, Bresu_3227), as in step 28 of module M00087.
Step 2: Acetoacetyl-CoA <=> (R)-3-Hydroxybutanoyl-CoA. (R)-3-Hydroxybutanoyl-CoA + NADP+ <=> Acetoacetyl-CoA + NADPH + H+ (R01977, EC 1.1.1.36). Catalysed by acetoacetyl-CoA reductase: Bresu_0821.
Step 3: (R)-3-Hydroxybutanoyl-CoA <=> Crotonoyl-CoA. (R)-3-Hydroxybutanoyl-CoA <=> Crotonoyl-CoA + H2O (R03027, EC 4.2.1.55). Catalysed by 3-hydroxybutyryl-CoA dehydratase: Bresu_2235.
Step 4: Crotonoyl-CoA <=> (2S)-Ethylmalonyl-CoA. Reaction R09291. No gene is listed for this step.
Step 5: (2S)-Ethylmalonyl-CoA <=> (2R)-Ethylmalonyl-CoA (R09979, EC 5.1.99.1). Catalysed by methylmalonyl-CoA/ethylmalonyl-CoA epimerase: Bresu_1957.
Step 6: (2R)-Ethylmalonyl-CoA <=> (2S)-Methylsuccinyl-CoA. Reaction R09292. No gene is listed for this step.
Step 7: (2S)-Methylsuccinyl-CoA <=> 2-Methylfumaryl-CoA. Reaction R09293. No gene is listed for this step.
Step 8: 2-Methylfumaryl-CoA <=> L-erythro-3-Methylmalyl-CoA. Reaction R05076. No gene is listed for this step.
Step 9: L-erythro-3-Methylmalyl-CoA <=> Propanoyl-CoA + Glyoxylate. Reaction R00934. No gene is listed for this step.
Step 10: Glyoxylate <=> L-Malyl-CoA. Reaction R00473. No gene is listed for this step.
Step 11: L-Malyl-CoA <=> (S)-Malate. Reaction R10612. No gene is listed for this step.
Step 12: From the product of step 9: Propanoyl-CoA <=> (S)-Methylmalonyl-CoA. Reaction R01859 (Bresu_2252, Bresu_1468), as in step 1 of module M00741.
Step 13: (S)-Methylmalonyl-CoA <=> (R)-Methylmalonyl-CoA. Reaction R02765 (Bresu_1957), as in step 2 of module M00741.
Step 14: (R)-Methylmalonyl-CoA <=> Succinyl-CoA. Reaction R00833 (Bresu_3161, Bresu_3162), as in step 3 of module M00741.

De novo pyrimidine biosynthesis, glutamine (+ PRPP) => UMP (module M00051, partly present):
Step 1: L-Glutamine <=> Carbamoyl phosphate. 2 ATP + L-Glutamine + HCO3- + H2O <=> 2 ADP + Orthophosphate + L-Glutamate + Carbamoyl phosphate (R00575, EC 6.3.5.5). Catalysed by carbamoyl-phosphate synthase large subunit: Bresu_0997; carbamoyl-phosphate synthase small subunit: Bresu_1004.
Step 2: Carbamoyl phosphate <=> N-Carbamoyl-L-aspartate. Carbamoyl phosphate + L-Aspartate <=> Orthophosphate + N-Carbamoyl-L-aspartate (R01397, EC 2.1.3.2). Catalysed by aspartate carbamoyltransferase catalytic subunit: Bresu_1834.
Step 3: N-Carbamoyl-L-aspartate <=> (S)-Dihydroorotate. (S)-Dihydroorotate + H2O <=> N-Carbamoyl-L-aspartate (R01993, EC 3.5.2.3). Catalysed by dihydroorotase: Bresu_1833, Bresu_3027.
Step 4: (S)-Dihydroorotate <=> Orotate. (S)-Dihydroorotate + Quinone <=> Orotate + Hydroquinone (R01868, EC 1.3.5.2). Catalysed by dihydroorotate dehydrogenase: Bresu_0815.
Step 5: Orotate + 5-Phospho-alpha-D-ribose 1-diphosphate <=> Orotidine 5'-phosphate. Orotidine 5'-phosphate + Diphosphate <=> Orotate + 5-Phospho-alpha-D-ribose 1-diphosphate (R01870, EC 2.4.2.10). Catalysed by orotate phosphoribosyltransferase: Bresu_1964.
Step 6: Orotidine 5'-phosphate <=> UMP. Orotidine 5'-phosphate <=> UMP + CO2 (R00965, EC 4.1.1.23). Catalysed by orotidine-5'-phosphate decarboxylase: Bresu_0509.

Siroheme biosynthesis, glutamyl-tRNA => siroheme (module M00846, partly present):
Step 1: L-Glutamyl-tRNA(Glu) <=> (S)-4-Amino-5-oxopentanoate. Reaction R04109. No gene is listed for this step.
Step 2: (S)-4-Amino-5-oxopentanoate <=> 5-Aminolevulinate. Reaction R02272. No gene is listed for this step.
Step 3: 5-Aminolevulinate <=> Porphobilinogen. Reaction R00036 (Bresu_1874), as in step 4 of module M00121.
Step 4: Porphobilinogen <=> Hydroxymethylbilane. Reaction R00084 (Bresu_0409), as in step 5 of module M00121.
Step 5: Hydroxymethylbilane <=> Uroporphyrinogen III. Reaction R03165 (Bresu_0408), as in step 6 of module M00121.
Step 6: Uroporphyrinogen III <=> Precorrin 2. 2 S-Adenosyl-L-methionine + Uroporphyrinogen III <=> 2 S-Adenosyl-L-homocysteine + Precorrin 2 (R03194, EC 2.1.1.107). Catalysed by uroporphyrin-III C-methyltransferase / precorrin-2 dehydrogenase / sirohydrochlorin ferrochelatase: Bresu_1495.
Step 7: Precorrin 2 <=> Sirohydrochlorin. Precorrin 2 + NAD+ <=> Sirohydrochlorin + NADH + H+ (R03947, EC 1.3.1.76). Catalysed by uroporphyrin-III C-methyltransferase / precorrin-2 dehydrogenase / sirohydrochlorin ferrochelatase: Bresu_1495.
Step 8: Sirohydrochlorin <=> Siroheme. Siroheme + 2 H+ <=> Fe2+ + Sirohydrochlorin (R02864, EC 4.99.1.4). Catalysed by uroporphyrin-III C-methyltransferase / precorrin-2 dehydrogenase / sirohydrochlorin ferrochelatase: Bresu_1495.

Thiamine biosynthesis, prokaryotes, AIR (+ DXP/glycine) => TMP/TPP (module M00895, partly present):
Step 1: Sulfur-carrier protein <=> Adenylyl-[sulfur-carrier protein]. Reaction R07459. No gene is listed for this step.
Step 2: Adenylyl-[sulfur-carrier protein] <=> Thiocarboxy-[sulfur-carrier protein]. Reaction R07461. No gene is listed for this step.
Step 3: New starting compound: Glycine <=> Iminoglycine. Glycine + Oxygen <=> Iminoglycine + Hydrogen peroxide (R07463, EC 1.4.3.19). Catalysed by glycine oxidase: Bresu_1477.
Step 4: 1-Deoxy-D-xylulose 5-phosphate + Iminoglycine + Thiocarboxy-[sulfur-carrier protein] <=> 2-[(2R,5Z)-2-Carboxy-4-methylthiazol-5(2H)-ylidene]ethyl phosphate. 1-Deoxy-D-xylulose 5-phosphate + Iminoglycine + Thiocarboxy-[sulfur-carrier protein] <=> 2-[(2R,5Z)-2-Carboxy-4-methylthiazol-5(2H)-ylidene]ethyl phosphate + Sulfur-carrier protein + 2 H2O (R10247, EC 2.8.1.10). Catalysed by thiazole synthase: Bresu_2199.
Step 5: 2-[(2R,5Z)-2-Carboxy-4-methylthiazol-5(2H)-ylidene]ethyl phosphate <=> 2-(2-Carboxy-4-methylthiazol-5-yl)ethyl phosphate. Reaction R09977. No gene is listed for this step.
Step 6: New starting compound: Aminoimidazole ribotide <=> 4-Amino-2-methyl-5-(phosphooxymethyl)pyrimidine. Aminoimidazole ribotide + S-Adenosyl-L-methionine <=> 4-Amino-2-methyl-5-(phosphooxymethyl)pyrimidine + 5'-Deoxyadenosine + L-Methionine + Formate + CO (R03472, EC 4.1.99.17). Catalysed by phosphomethylpyrimidine synthase: Bresu_3209.
Step 7: 4-Amino-2-methyl-5-(phosphooxymethyl)pyrimidine <=> 4-Amino-5-hydroxymethyl-2-methylpyrimidine diphosphate. ATP + 4-Amino-2-methyl-5-(phosphooxymethyl)pyrimidine <=> ADP + 4-Amino-5-hydroxymethyl-2-methylpyrimidine diphosphate (R04509, EC 2.7.4.7). Catalysed by hydroxymethylpyrimidine/phosphomethylpyrimidine kinase: Bresu_0871.
Step 8: 4-Amino-5-hydroxymethyl-2-methylpyrimidine diphosphate + 2-(2-Carboxy-4-methylthiazol-5-yl)ethyl phosphate <=> Thiamin monophosphate. 4-Amino-5-hydroxymethyl-2-methylpyrimidine diphosphate + 2-(2-Carboxy-4-methylthiazol-5-yl)ethyl phosphate <=> Thiamin monophosphate + Diphosphate + CO2 (R10712, EC 2.5.1.3). Catalysed by thiamine-phosphate pyrophosphorylase: Bresu_0379, Bresu_1430.
Step 9: Thiamin monophosphate <=> Thiamin diphosphate. ATP + Thiamin monophosphate <=> ADP + Thiamin diphosphate (R00617, EC 2.7.4.16). Catalysed by thiamine-monophosphate kinase: Bresu_1890.

Tyrosine degradation, tyrosine => homogentisate (module M00044, partly present):
Step 1: L-Tyrosine <=> 3-(4-Hydroxyphenyl)pyruvate. L-Tyrosine + 2-Oxoglutarate <=> 3-(4-Hydroxyphenyl)pyruvate + L-Glutamate (R00734, EC 2.6.1.1, 2.6.1.9). Catalysed by aspartate aminotransferase: Bresu_2302; histidinol-phosphate aminotransferase: Bresu_3307.
Step 2: 3-(4-Hydroxyphenyl)pyruvate <=> Homogentisate. 3-(4-Hydroxyphenyl)pyruvate + Oxygen <=> Homogentisate + CO2 (R02521, EC 1.13.11.27). Catalysed by 4-hydroxyphenylpyruvate dioxygenase: Bresu_0704.
Step 3: Homogentisate <=> 4-Maleylacetoacetate. Homogentisate + Oxygen <=> 4-Maleylacetoacetate (R02519, EC 1.13.11.5). Catalysed by homogentisate 1,2-dioxygenase: Bresu_0933.
Step 4: 4-Maleylacetoacetate <=> 4-Fumarylacetoacetate (R03181, EC 5.2.1.2). Catalysed by maleylacetoacetate isomerase: Bresu_1560.
Step 5: 4-Fumarylacetoacetate <=> Acetoacetate + Fumarate. Acetoacetate + Fumarate <=> 4-Fumarylacetoacetate + H2O (R01364, EC 3.7.1.2). Catalysed by fumarylacetoacetate (FAA) hydrolase: Bresu_0709, Bresu_2110.

Pyridoxal phosphate biosynthesis, erythrose-4P => pyridoxal-P (module M00124, partly present):
Step 1: D-Erythrose 4-phosphate <=> 4-Phospho-D-erythronate. Reaction R01825. No gene is listed for this step.
Step 2: 4-Phospho-D-erythronate <=> 2-Oxo-3-hydroxy-4-phosphobutanoate. Reaction R04210. No gene is listed for this step.
Step 3: 2-Oxo-3-hydroxy-4-phosphobutanoate <=> O-Phospho-4-hydroxy-L-threonine. O-Phospho-4-hydroxy-L-threonine + 2-Oxoglutarate <=> 2-Oxo-3-hydroxy-4-phosphobutanoate + L-Glutamate (R05085, EC 2.6.1.52). Catalysed by phosphoserine aminotransferase: Bresu_1274.
Step 4: O-Phospho-4-hydroxy-L-threonine <=> 2-Amino-3-oxo-4-phosphonooxybutyrate. O-Phospho-4-hydroxy-L-threonine + NAD+ <=> 2-Amino-3-oxo-4-phosphonooxybutyrate + NADH + H+ (R05681, EC 1.1.1.262). Catalysed by 4-hydroxythreonine-4-phosphate dehydrogenase: Bresu_2584.
Step 5: 2-Amino-3-oxo-4-phosphonooxybutyrate <=> 3-Amino-2-oxopropyl phosphate. 2-Amino-3-oxo-4-phosphonooxybutyrate <=> 3-Amino-2-oxopropyl phosphate + CO2 (R07406, EC 1.1.1.262). Catalysed by 4-hydroxythreonine-4-phosphate dehydrogenase: Bresu_2584.
Step 6: 3-Amino-2-oxopropyl phosphate <=> Pyridoxine phosphate. 3-Amino-2-oxopropyl phosphate + 1-Deoxy-D-xylulose 5-phosphate <=> Pyridoxine phosphate + Orthophosphate + 2 H2O (R05838, EC 2.6.99.2). Catalysed by pyridoxine 5-phosphate synthase: Bresu_1965.
Step 7: Pyridoxine phosphate <=> Pyridoxal phosphate. Pyridoxine phosphate + Oxygen <=> Hydrogen peroxide + Pyridoxal phosphate (R00278, EC 1.4.3.5). Catalysed by pyridoxamine 5'-phosphate oxidase: Bresu_2334.

NAD biosynthesis, tryptophan => quinolinate => NAD (module M00912, partly present):
Step 1: L-Tryptophan <=> L-Formylkynurenine. L-Tryptophan + Oxygen <=> L-Formylkynurenine (R00678, EC 1.13.11.11). Catalysed by tryptophan 2,3-dioxygenase: Bresu_0748.
Step 2: L-Formylkynurenine <=> L-Kynurenine. L-Formylkynurenine + H2O <=> Formate + L-Kynurenine (R01959, EC 3.5.1.9). Catalysed by arylformamidase: Bresu_0923, Bresu_1091.
Step 3: L-Kynurenine <=> 3-Hydroxy-L-kynurenine. Reaction R01960. No gene is listed for this step.
Step 4: 3-Hydroxy-L-kynurenine <=> 3-Hydroxyanthranilate. Reaction R02668. No gene is listed for this step.
Step 5: 3-Hydroxyanthranilate <=> 2-Amino-3-carboxymuconate semialdehyde. Reaction R02665. No gene is listed for this step.
Step 6: 2-Amino-3-carboxymuconate semialdehyde <=> Quinolinate. Quinolinate + H2O <=> 2-Amino-3-carboxymuconate semialdehyde (R04293). Non-enzymatic.
Step 7: Quinolinate <=> Nicotinate D-ribonucleotide. Reaction R03348 (Bresu_0967), as in step 3 of module M00115.
Step 8: Nicotinate D-ribonucleotide <=> Deamino-NAD+. Reaction R03005 (Bresu_0143), as in step 4 of module M00115.
Step 9: Deamino-NAD+ <=> NAD+. Reaction R00257 (Bresu_0326), as in step 5 of module M00115.

Methylcitrate cycle (module M00982, partly present):
Step 1: Oxaloacetate + Propanoyl-CoA <=> 2-Methylcitrate. Reaction R00931. No gene is listed for this step.
Step 2: 2-Methylcitrate <=> 2-Methyl-trans-aconitate. Reaction R11263. No gene is listed for this step.
Step 3: 2-Methyl-trans-aconitate <=> (Z)-But-2-ene-1,2,3-tricarboxylate. Reaction R11264. No gene is listed for this step.
